Biosynthesis of ansamycins in Escherichia coli (strain SMS-3-5 / SECEC)
Subsystem of Path2Models BMID000000140355, a genome-scale metabolic model of Escherichia coli (strain SMS-3-5 / SECEC). It holds 1 reaction and 2 genes.
The model assigns no subsystems; reactions are grouped by the KEGG pathway of their KEGG reaction, so a group may be only a fragment of its pathway. Arrows are two-way because the pipeline did not curate directions.

- sedoheptulose 7-phosphate(2-) + 1-deoxy-1-imino-D-erythrose 4-phosphate ⇌ 3-amino-3-deoxy-D-fructose 6-phosphate + D-ribose 5-phosphate in the intracellular. sedoheptulose-7-phosphate:D-glyceraldehyde-3-phosphate glycolaldehydetransferase (EC 2.2.1.-, 2.2.1.1), encoded by EcSMS35_2611 or EcSMS35_3077.

Genes: EcSMS35_2611, EcSMS35_3077